EMBL GEMs Synergistes jonesii 78 1: Histidine metabolism
Organism: Synergistes jonesii 78 1
14 reactions and 15 genes.
The model file names no subsystems; reactions are grouped by the subsystem or pathway that their identifiers have in BiGG, VMH, KEGG or MetaCyc, so a group may be only a fragment of its pathway.

- Allantoate + H2O <-> (-)-Ureidoglycolate + Urea in the cytosol. Allantoate amidinohydrolase  reversible (EC 3.5.3.4), encoded by EH55_RS03485.
- H2O + L-Histidinol phosphate -> L-Histidinol + Phosphate in the cytosol. Histidinol-phosphatase (EC 3.1.3.15), encoded by EH55_RS06150.
- H2O + L-Histidinol + 2 NAD+ -> 3 H+ + L-Histidine + 2 NADH in the cytosol. Histidinol dehydrogenase (EC 1.1.1.23), encoded by hisD or hisD.
- L-Histidine -> Ammonium + Urocanate in the cytosol. Histidase r (EC 4.3.1.3), encoded by EH55_RS00690 or WP_081839411.1.
- H2O + Urocanate -> 4-Imidazolone-5-propanoate in the cytosol. Urocanase (EC 4.2.1.49), encoded by EH55_RS03030 or WP_081839585.1.
- H2O + 4-Imidazolone-5-propanoate -> H+ + N-Formimidoyl-L-glutamate in the cytosol. Imidazolonepropionase (EC 3.5.2.7), encoded by hutI.
- H+ + H2O + N-Formimidoyl-L-glutamate -> L-Glutamate + Formamide in the cytosol. Formimidoylglutamase (EC 3.5.3.8), encoded by EH55_RS00665.
- ATP + Alpha-D-Ribose 5-phosphate <-> AMP + H+ + 5-Phospho-alpha-D-ribose 1-diphosphate in the cytosol. Phosphoribosylpyrophosphate synthetase (EC 2.7.6.1), encoded by EH55_RS12160.
- ATP + 5-Phospho-alpha-D-ribose 1-diphosphate -> Diphosphate + 1-(5-Phosphoribosyl)-ATP in the cytosol. ATP phosphoribosyltransferase (EC 2.4.2.17), encoded by hisG.
- H2O + 1-(5-Phosphoribosyl)-ATP -> H+ + Diphosphate + 1-(5-Phosphoribosyl)-AMP in the cytosol. Phosphoribosyl-ATP pyrophosphatase (EC 3.6.1.31), encoded by hisIE.
- H2O + 1-(5-Phosphoribosyl)-AMP -> 1-(5-Phosphoribosyl)-5-[(5-phosphoribosylamino)methylideneamino]imidazole-4-carboxamide in the cytosol. Phosphoribosyl-AMP cyclohydrolase (EC 3.5.4.19), encoded by hisIE.
- 1-(5-Phosphoribosyl)-5-[(5-phosphoribosylamino)methylideneamino]imidazole-4-carboxamide <-> 5-[(5-phospho-1-deoxyribulos-1-ylamino)methylideneamino]-1-(5-phosphoribosyl)imidazole-4-carboxamide in the cytosol. 1-(5-phosphoribosyl)-5-[(5-phosphoribosylamino)methylideneamino)imidazole-4-carboxamide isomerase (EC 5.3.1.16), encoded by WP_037975795.1.
- L-Glutamine + 5-[(5-phospho-1-deoxyribulos-1-ylamino)methylideneamino]-1-(5-phosphoribosyl)imidazole-4-carboxamide -> 5-Amino-1-(5-Phospho-D-ribosyl)imidazole-4-carboxamide + D-erythro-1-(Imidazol-4-yl)glycerol 3-phosphate + L-Glutamate + H+ in the cytosol. Imidazole-glycerol-3-phosphate synthase (EC 4.1.3.-), encoded by hisF or (hisH and hisF).
- D-erythro-1-(Imidazol-4-yl)glycerol 3-phosphate -> H2O + 3-(Imidazol-4-yl)-2-oxopropyl phosphate in the cytosol. Imidazoleglycerol-phosphate dehydratase (EC 4.2.1.19), encoded by EH55_RS06150.

Genes: EH55_RS03485, hisG, EH55_RS00665, EH55_RS00690, WP_081839411.1, hisD, EH55_RS06150, hisF, hisH, hutI, hisIE, WP_037975795.1, EH55_RS12160, EH55_RS03030, WP_081839585.1